One subsystem of 23_shewanella_colwelliana_gca_001735525 (hariszaf/metabolic_toy_model), a genome-scale metabolic model of an organism or community that the file does not name: 9 reactions and 8 genes.
The model file names no subsystems; reactions are grouped by the subsystem or pathway that their identifiers have in BiGG, VMH, KEGG or MetaCyc, so a group may be only a fragment of its pathway.

- 1-deoxy-D-xylulose5-phosphate + 3-Amino-2-oxopropyl phosphate -> 2 H2O + Phosphate + H+ + Pyridoxine phosphate in the cytosol. pyridoxine 5'-phosphate synthase (EC 2.6.99.2), encoded by ENSB:tf0aycevpE4_U0D.
- O2 + Pyridoxine phosphate -> Pyridoxal phosphate + H2O2 in the cytosol. Pyridoxine 5-phosphate:oxygen oxidoreductase (deaminating) (EC 1.4.3.5), encoded by ENSB:b5ZDUSfhSIbHCw-.
- H2O + Pyridoxal phosphate -> Phosphate + Pyridoxal in the cytosol. pyridoxal-5'-phosphate phosphohydrolase (EC 3.1.3.74), encoded by ENSB:NGv7SLrcaDK6xEF.
- H2O + NAD + D-Erythrose4-phosphate -> NADH + 2 H+ + 4-Phosphoerythronate in the cytosol. D-erythrose 4-phosphate:NAD+ oxidoreductase (EC 1.2.1.72), encoded by ENSB:Be7Ocj1OcMPzPuE.
- NAD + 4-Phosphoerythronate <-> NADH + H+ + 2-Oxo-3-hydroxy-4-phosphobutanoate in the cytosol. 4-phospho-D-erythronate:NAD+ 2-oxidoreductase (EC 1.1.1.290), encoded by ENSB:O7Zt4t20r5v0XZs.
- 2-Oxoglutarate + 4-(Phosphonooxy)-threonine <-> L-Glutamate + 2-Oxo-3-hydroxy-4-phosphobutanoate in the cytosol. O-Phospho-4-hydroxy-L-threonine:2-oxoglutarate aminotransferase (EC 2.6.1.52), encoded by ENSB:pIta9uz38VTM8zk.
- H2O + O2 + Pyridoxamine phosphate -> NH3 + Pyridoxal phosphate + H2O2 in the cytosol. Pyridoxamine-5'-phosphate:oxygen oxidoreductase (deaminating) (EC 1.4.3.5), encoded by ENSB:b5ZDUSfhSIbHCw-.
- NAD + 4-(Phosphonooxy)-threonine <-> NADH + H+ + 2-Amino-3-oxo-4-phosphonooxybutyrate in the cytosol. NAD-dependent threonine 4-phosphate dehydrogenase (EC 1.1.1.262), encoded by ENSB:uJ4XA6z9ntebgac.
- H2O + 4-(Phosphonooxy)-threonine -> Phosphate + 4-Hydroxy-L-threonine in the cytosol. O-Phospho-4-hydroxy-L-threonine phospho-lyase (adding water) (EC 4.2.3.1), encoded by ENSB:qzJ8FoS1HFy5mHC.

Subsystem: Vitamin B6 metabolism